Cardiolipin Biosynthesis CL(14:0/16:1(9Z)/16:1(9Z)/20:0) (SMP0082906, PW083924)

Organism: Caenorhabditis elegans
Category: Metabolic

Description
Cardiolipin (CL) is an important component of the inner mitochondrial membrane where it constitutes about 20% of the total lipid composition. It is essential for the optimal function of numerous enzymes that are involved in mitochondrial energy metabolism (Wikipedia). Cardiolipin biosynthesis occurs mainly in the mitochondria, but there also exists an alternative synthesis route for CDP-diacylglycerol that takes place in the endoplasmic reticulum. This second route may supplement this pathway. All membrane-localized enzymes are coloured dark green in the image. First, dihydroxyacetone phosphate (or glycerone phosphate) from glycolysis is used by the cytosolic enzyme glycerol-3-phosphate dehydrogenase [NAD(+)] to synthesize sn-glycerol 3-phosphate. Second, the mitochondrial outer membrane enzyme glycerol-3-phosphate acyltransferase esterifies an acyl-group to the sn-1 position of sn-glycerol 3-phosphate to form 1-acyl-sn-glycerol 3-phosphate (lysophosphatidic acid or LPA). Third, the enzyme 1-acyl-sn-glycerol-3-phosphate acyltransferase converts LPA into phosphatidic acid (PA or 1,2-diacyl-sn-glycerol 3-phosphate) by esterifying an acyl-group to the sn-2 position of the glycerol backbone. PA is then transferred to the inner mitochondrial membrane to continue cardiolipin synthesis. Fourth, magnesium-dependent phosphatidate cytidylyltransferase catalyzes the conversion of PA into CDP-diacylglycerol. Fifth, CDP-diacylglycerol--glycerol-3-phosphate 3-phosphatidyltransferase synthesizes phosphatidylglycerophosphate (PGP). Sixth, phosphatidylglycerophosphatase and protein-tyrosine phosphatase dephosphorylates PGP to form phosphatidylglycerol (PG). Last, cardiolipin synthase catalyzes the synthesis of cardiolipin by transferring a phosphatidyl group from a second CDP-diacylglycerol to PG.

Proteins
Probable glycerol-3-phosphate dehydrogenase 2 (gpdh-2, P34517); Probable cardiolipin synthase (CMP-forming) (crls-1, O01916); Uncharacterized protein (F13D11.3, Q19388); CDP-diacylglycerol--glycerol-3-phosphate 3-phosphatidyltransferase (pgs-1, Q9BL79); Phosphatidate cytidylyltransferase (cdgs-1, P53439); Putative 1-acyl-sn-glycerol-3-phosphate acyltransferase acl-1 (acl-1, Q93841); Probable glycerol-3-phosphate acyltransferase, mitochondrial (acl-6, Q22949)

Metabolites
CDP-DG(14:0/16:1(9Z)); CDP-DG(16:1(9Z)/20:0); CL(14:0/16:1(9Z)/16:1(9Z)/20:0); Coenzyme A; Cytidine monophosphate; Cytidine triphosphate; Dihydroxyacetone phosphate; Glycerol 3-phosphate; Hydrogen Ion; LPA(14:0/0:0); NAD; NADH; PA(14:0/16:1(9Z)); PG(14:0/16:1(9Z)); PGP(14:0/16:1(9Z)); Palmitoleyl-CoA; Phosphate; Pyrophosphate; Tetradecanoyl-CoA; Water

Reactions and transport
1. NADH + Dihydroxyacetone phosphate + Hydrogen Ion => NAD + Glycerol 3-phosphate; enzyme: Glycerol-3-phosphate dehydrogenase [NAD(+)], cytoplasmic (gpdh-2)
2. Tetradecanoyl-CoA + Glycerol 3-phosphate => Coenzyme A + LPA(14:0/0:0); enzyme: Probable glycerol-3-phosphate acyltransferase, mitochondrial (acl-6)
3. LPA(14:0/0:0) + Palmitoleyl-CoA => Coenzyme A + PA(14:0/16:1(9Z)); enzyme: Putative 1-acyl-sn-glycerol-3-phosphate acyltransferase acl-1 (acl-1)
4. Transport: PA(14:0/16:1(9Z)) [Mitochondrial Outer Membrane] => PA(14:0/16:1(9Z)) [Mitochondrial Inner Membrane]
5. Cytidine triphosphate + PA(14:0/16:1(9Z)) => CDP-DG(14:0/16:1(9Z)) + Pyrophosphate; enzyme: Phosphatidate cytidylyltransferase (cdgs-1); EC 2.7.7.41
6. CDP-DG(14:0/16:1(9Z)) + Glycerol 3-phosphate => Cytidine monophosphate + PGP(14:0/16:1(9Z)); enzyme: CDP-diacylglycerol--glycerol-3-phosphate 3-phosphatidyltransferase (pgs-1); EC 2.7.8.5
7. Water + PGP(14:0/16:1(9Z)) => PG(14:0/16:1(9Z)) + Phosphate; enzyme: Uncharacterized protein (F13D11.3)
8. CDP-DG(16:1(9Z)/20:0) + PG(14:0/16:1(9Z)) => Cytidine monophosphate + CL(14:0/16:1(9Z)/16:1(9Z)/20:0); enzyme: Probable cardiolipin synthase (CMP-forming) (crls-1)

Linked pathways
Glycolysis via Dihydroxyacetone phosphate